One subsystem of AGORA2 Escherichia coli 93 0624, a genome-scale metabolic model of Escherichia coli 93 0624, version 2.01: 44 reactions and 64 genes.

1. 1-Pyrroline-4-hydroxy-2-carboxylate aminohydrolase (decyclizing), EC 3.5.4.22
   1-Pyrroline-4-hydroxy-2-carboxylate + H2O + H+ ⇌ 2,5-Dioxopentanoate + Ammonium  (cytosol)
   Genes: EC930624_RS23700

2. 5-deoxyadenosine nuclosidase
   5-Deoxyadenosine + H2O → 5-deoxyribose + Adenine  (cytosol)

3. Trans-aconitate methyltransferase, EC 2.1.1.144
   trans-Aconitate + S-Adenosyl-L-methionine → E-3-carboxy-2-pentenedioate 6-methyl ester + S-Adenosyl-L-homocysteine  (cytosol)
   Genes: WP_001286554.1 or EC930624_RS13725

4. S-Adenosyl-L-methionine:[myelin-basic-protein]-arginine N-omega methyltransferase
   S-Adenosyl-L-methionine + [Myeline basic protein] L-arginine ⇌ S-Adenosyl-L-homocysteine + H+ + [Myeline basic protein] N(omega)-methyl-L-arginine  (cytosol)
   Genes: WP_000096076.1

5. acetylornithine transaminase, EC 2.6.1.11
   N(2)-acetyl-L-ornithine + 2-Oxoglutarate ⇌ 2-acetamido-5-oxopentanoate + L-glutamate  (cytosol)
   Genes: 869680.4.4950_7.peg

6. glutamate 5-kinase, EC 2.7.2.11
   ATP + L-glutamate → ADP + L-Glutamate 5-phosphate  (cytosol)
   Genes: 869680.4.4657.peg

7. Glutamate-5-semialdehyde dehydrogenase, reversible, EC 1.2.1.41
   L-Glutamate 5-phosphate + H+ + NADPH ⇌ L-Glutamate 5-semialdehyde + NADP+ + phosphate  (cytosol)
   Genes: 869680.4.4656.peg

8. ornithine transacetylase, EC 2.3.1.35
   N(2)-acetyl-L-ornithine + L-glutamate ⇌ N-acetyl-L-glutamate(2-) + Ornithine  (cytosol)
   Genes: 869680.4.4951.peg

9. acetylglutamate kinase, EC 2.7.2.8
   N-acetyl-L-glutamate(2-) + ATP → N-acetyl-L-gamma-glutamyl phosphate(3-) + ADP  (cytosol)
   Genes: (WP_001295507.1 or EC930624_RS01520) or (EC930624_RS01520 or WP_001295507.1)

10. L-Arginine:glycine amidinotransferase
   4-Aminobutanoate + L-arginine ⇌ 4-Guanidinobutanoate + Ornithine  (cytosol)
   Genes: EC930624_RS08655 or EC930624_RS19580 or EC930624_RS01460 or EC930624_RS16945

11. 4-Guanidinobutanoate amidinohydrolase
   4-Guanidinobutanoate + H2O ⇌ 4-Aminobutanoate + Urea  (cytosol)
   Genes: EC930624_RS03165 or WP_001299008.1

12. Adenosylmethionine Decarboxylase, EC 4.1.1.50
   S-Adenosyl-L-methionine + H+ → S-Adenosylmethioninamine + CO2  (cytosol)
   Genes: EC930624_RS17460

13. allophanate hydrolase, EC 3.5.1.54
   Allophanate + H2O + 3 H+ → 2 CO2 + 2 Ammonium  (cytosol)
   Genes: EC930624_RS23040 and EC930624_RS23045

14. amidase, EC 3.5.1.4
   4-Guanidinobutanamide + H2O → 4-Guanidinobutanoate + Ammonium  (cytosol)
   Genes: EC930624_RS02775

15. amidase, EC 3.5.1.4
   H2O + 2-Phenylacetamide → Ammonium + phenylacetate  (cytosol)
   Genes: EC930624_RS02775

16. amidase, EC 3.5.1.4
   Acetamide + H2O → Acetate + Ammonium  (cytosol)
   Genes: EC930624_RS02775

17. amidase, EC 3.5.1.4
   Acrylamide + H2O → acrylate + Ammonium  (cytosol)
   Genes: EC930624_RS02775

18. arginine decarboxylase, EC 4.1.1.19
   L-arginine + H+ → agmatinium(2+) + CO2  (cytosol)
   Genes: EC930624_RS02335 or EC930624_RS04900 or (WP_001295380.1 or WP_000978651.1)

19. agmatinase, EC 3.5.3.11
   agmatinium(2+) + H2O → Putrescine + Urea  (cytosol)
   Genes: EC930624_RS04895 or WP_000105566.1

20. Spermidine:putrescine 4-aminobutyltransferase
   Putrescine + Spermidine ⇌ trimethylenediaminium + Homospermidine  (cytosol)
   Genes: WP_001298967.1 or EC930624_RS01420

21. Putrescine:putrescine 4-aminobutyltransferase (ammonia-forming)
   2 Putrescine ⇌ Homospermidine + Ammonium  (cytosol)
   Genes: EC930624_RS01420 or WP_001298967.1

22. Putrescine Transaminase, EC 2.6.1.29
   2-Oxoglutarate + Putrescine → 4-Aminobutanal + L-glutamate  (cytosol)
   Genes: EC930624_RS06080 or WP_001297164.1

23. Arginine racemase
   L-arginine ⇌ D-arginine  (cytosol)
   Genes: EC930624_RS07720 or EC930624_RS16220

24. Arginine succinyltransferase, EC 2.3.1.109
   L-arginine + Succinyl-CoA → CoA + H+ + N2-Succinyl-L-arginine  (cytosol)
   Genes: EC930624_RS00875 or WP_000989414.1

25. Succinylarginine dihydrolase, EC 2.6.1.69
   2 H2O + 2 H+ + N2-Succinyl-L-arginine → CO2 + 2 Ammonium + N2-Succinyl-L-ornithine  (cytosol)
   Genes: WP_000995007.1 or EC930624_RS00885

26. Succinylornithine transaminase, EC 2.6.1.81
   2-Oxoglutarate + N2-Succinyl-L-ornithine → L-glutamate + N2-Succinyl-L-glutamate 5-semialdehyde  (cytosol)
   Genes: EC930624_RS00870

27. Succinylglutamic semialdehyde dehydrogenase, EC 1.2.1.71
   H2O + NAD+ + N2-Succinyl-L-glutamate 5-semialdehyde → 2 H+ + NADH + N2-Succinyl-L-glutamate  (cytosol)
   Genes: EC930624_RS00880

28. Succinylglutamate desuccinylase, EC 3.5.1.96
   H2O + N2-Succinyl-L-glutamate → L-glutamate + Succinate  (cytosol)
   Genes: (EC930624_RS00890 or WP_000368492.1) or (EC930624_RS00890 or WP_000368492.1)

29. Carbamate kinase
   ATP + CO2 + Ammonium → ADP + Carbamoyl phosphate + 2 H+  (cytosol)
   Genes: EC930624_RS24215 or WP_000661649.1 or EC930624_RS03080 or WP_000855356.1

30. N-acetylornithine carbamoyltransferase, EC 2.1.3.9
   N(2)-acetyl-L-ornithine + Carbamoyl phosphate → N-Acetyl-L-citrulline + phosphate  (cytosol)
   Genes: WP_000098609.1 or EC930624_RS08660 or WP_000087280.1 or EC930624_RS04880

31. Creatinine iminohydrolase
   creatinine + H2O + H+ ⇌ N-Methylhydantoin + Ammonium  (cytosol)
   Genes: EC930624_RS18205 or WP_001176295.1

32. L-Erythro-4-Hydroxyglutamate:2-Oxoglutarate Aminotransferase, EC 2.6.1.1
   2-Oxoglutarate + erythro-4-hydroxy-L-glutamate(1-) → 4-hydroxy-2-oxoglutarate(2-) + L-glutamate  (cytosol)
   Genes: EC930624_RS20175 or WP_000462687.1

33. 2-dehydro-3-deoxy-phosphogluconate aldolase, EC 4.1.2.14
   4-hydroxy-2-oxoglutarate(2-) ⇌ glyoxylate + Pyruvate  (cytosol)
   Genes: (EC930624_RS00390 and EC930624_RS00390) or EC930624_RS00390

34. gamma-glutamyl-gamma aminobutyric acid dehydrogenase, EC 1.2.1.-
   gamma-glutamyl-gamma-butyraldehyde + H2O + NADP+ ⇌ gamma-glutamyl-gamma aminobutyric acid + 2 H+ + NADPH  (cytosol)
   Genes: EC930624_RS18325 or (EC930624_RS12215 or WP_001289165.1 or WP_000799956.1)

35. Gamma-glutamyl-gamma aminobutyric acid dehydrogenase, NAD, EC 1.2.1.-
   gamma-glutamyl-gamma-butyraldehyde + H2O + NAD+ ⇌ gamma-glutamyl-gamma aminobutyric acid + 2 H+ + NADH  (cytosol)
   Genes: EC930624_RS18325 or (EC930624_RS12215 or WP_001289165.1 or WP_000799956.1)

36. methylthioadenosine nucleosidase, EC 3.2.2.16
   5-Methylthioadenosine + H2O → 5-Methylthio-D-ribose + Adenine  (cytosol)
   Genes: EC930624_RS17650 and EC930624_RS17650

37. L-ProlineNADP+ 5-oxidoreductase, EC 1.5.1.2
   NADP+ + L-proline ⇌ 1-Pyrroline-5-carboxylate + 2 H+ + NADPH  (cytosol)
   Genes: EC930624_RS23570 or WP_001295331.1

38. L-ProlineNAD+ 5-Oxidoreductase, EC 1.5.1.2, 1.5.99.8
   NAD+ + L-proline → 1-Pyrroline-5-carboxylate + 2 H+ + NADH  (cytosol)
   Genes: WP_001295331.1 or EC930624_RS23570

39. Proline Dehydrogenase, EC 1.5.-.-, 1.5.99.8
   FAD + L-proline → 1-Pyrroline-5-carboxylate + FADH2 + H+  (cytosol)
   Genes: EC930624_RS20835

40. Proline dehydrogenase (trans-4-Hydroxy-L-proline), EC 1.5.99.8
   trans-4-hydroxy-L-proline + FAD ⇌ L-1-Pyrroline-3-hydroxy-5-carboxylate + FADH2 + H+  (cytosol)
   Genes: EC930624_RS20835

41. Glutathionylspermidine amidase, EC 3.5.1.78
   Glutathionylspermidine + H2O → Reduced glutathione + Spermidine  (cytosol)
   Genes: EC930624_RS05695

42. Glutathionylspermidine synthetase, EC 6.3.1.8
   ATP + Reduced glutathione + Spermidine → ADP + Glutathionylspermidine + H+ + phosphate  (cytosol)
   Genes: EC930624_RS05695

43. Spermidine acetyltransferase, EC 2.3.1.57
   Acetyl-CoA + Spermidine → N(1)-acetylspermidinium(2+) + CoA + H+  (cytosol)
   Genes: WP_001138581.1 or EC930624_RS13200

44. Spermidine acetyltransferase (N8), EC 2.3.1.57, 2.6.1.29
   Acetyl-CoA + Spermidine → CoA + H+ + N(8)-acetylspermidinium(2+)  (cytosol)
   Genes: EC930624_RS13200 or WP_001138581.1

Subsystem: Arginine and proline metabolism